One subsystem of AGORA2 Escherichia coli 10 0869, a genome-scale metabolic model of Escherichia coli 10 0869, version 2.01: 32 reactions and 35 genes.

1. acyl-CoA dehydrogenase (Isobutiryl-CoA), EC 1.3.8.1
   2 isobutyryl-CoA(4-) + O2 -> 2 2-Methylprop-2-enoyl-CoA + 2 H2O  (cytosol)
   Genes: BC20_RS23290

2. (2S)-alpha-Leucine 2,3-aminomutase
   L-leucine <-> (3R)-beta-Leucine  (cytosol)
   Genes: BC20_RS10915

3. dihydroxy-acid dehydratase (2,3-dihydroxy-3-methylbutanoate), EC 4.2.1.9
   (R)-2,3-Dihydroxy-3-methylbutanoate -> 3-methyl-2-oxobutanoate + H2O  (cytosol)
   Genes: 1005467.3.4547.peg

4. 3-methyl-2-oxobutanoate synthase, EC 2.3.3.13, 4.1.3.12
   3-Carboxy-3-hydroxy-4-methylpentanoate + CoA + H+ <-> 3-methyl-2-oxobutanoate + Acetyl-CoA + H2O  (cytosol)
   Genes: 1005467.3.28.peg

5. Valine Transaminase, EC 2.6.1.42, 2.6.1.6
   2-Oxoglutarate + L-valine <-> 3-methyl-2-oxobutanoate + L-glutamate  (cytosol)
   Genes: 1005467.3.4546_18.peg

6. Valine-pyruvate aminotransferase, reversible, EC 2.6.1.66
   Pyruvate + L-valine <-> 3-methyl-2-oxobutanoate + L-alanine  (cytosol)
   Genes: 1005467.3.4301.peg

7. Isoleucine Transaminase, EC 2.6.1.42
   2-Oxoglutarate + L-isoleucine <-> 3-methyl-2-oxopentanoate + L-glutamate  (cytosol)
   Genes: 1005467.3.4546_18.peg

8. 2-oxoisovalerate dehydrogenase (acylating; 3-methyl-2-oxopentanoate), EC 1.2.1.25
   3-methyl-2-oxopentanoate + CoA + NAD+ -> 2-methylbutanoyl-CoA(4-) + CO2 + NADH  (cytosol)

9. (S)-2-methylbutanoyl-CoA:oxygen 2,3-oxidoreductase, EC 1.3.8.1
   2 2-methylbutanoyl-CoA(4-) + O2 -> 2 2-methylcrotonoyl-CoA(4-) + 2 H2O  (cytosol)
   Genes: BC20_RS23290

10. Leucine Transaminase, EC 2.6.1.42, 2.6.1.6, 2.6.1.67
   2-Oxoglutarate + L-leucine <-> 4-methyl-2-oxopentanoate + L-glutamate  (cytosol)
   Genes: 1005467.3.4546_18.peg

11. 2-oxoisovalerate dehydrogenase (acylating; 4-methyl-2-oxopentaoate), EC 1.2.1.25
   4-methyl-2-oxopentanoate + CoA + NAD+ <-> CO2 + Isovaleryl-CoA + NADH  (cytosol)

12. 3 hydroxyisobutyrate dehydrogenase, EC 1.1.1.31
   3-hydroxy-2-methylpropanoate + NAD+ -> 2-methyl-3-oxopropanoate + H+ + NADH  (cytosol)
   Genes: BC20_RS10565 or BC20_RS03245

13. (2R,3S)-3-methylmalate:NAD+ oxidoreductase
   D-erythro-3-Methylmalate + NAD+ -> 2-Oxobutanoate + CO2 + NADH  (cytosol)
   Genes: 1005467.3.27.peg

14. (S)-2-Aceto-2-hydroxybutanoate pyruvate-lyase (carboxylating), EC 2.2.1.6
   2-Oxobutanoate + Hydroxy ethyl Thiamin diphosphate <-> (S)-2-Aceto-2-hydroxybutanoate + Thiamine diphosphate  (cytosol)
   Genes: 1005467.3.32_6.peg or 1005467.3.33_7.peg or 1005467.3.4454_7.peg or 1005467.3.4455_6.peg or 1005467.3.4544_6.peg or 1005467.3.4545_7.peg

15. (S)-2-Aceto-2-hydroxybutanoate isomerase, EC 1.1.1.86, 5.4.99.3
   (S)-2-Aceto-2-hydroxybutanoate <-> (R)-3-Hydroxy-3-methyl-2-oxopentanoate  (cytosol)
   Genes: (BC20_RS03595 or WP_001301798.1) or (BC20_RS03595 or WP_001301798.1)

16. (R)-2,3-Dihydroxy-3-methylpentanoate:NADP+ oxidoreductase, EC 1.1.1.86
   (R)-2,3-Dihydroxy-3-methylpentanoate + NADP+ <-> (R)-3-Hydroxy-3-methyl-2-oxopentanoate + H+ + NADPH  (cytosol)
   Genes: (BC20_RS03595 or WP_001301798.1) or (WP_001301798.1 or BC20_RS03595)

17. ketol-acid reductoisomerase (2-Acetolactate), EC 1.1.1.86
   (S)-2-Aceto-2-hydroxybutanoate + H+ + NADPH <-> (R)-2,3-Dihydroxy-3-methylpentanoate + NADP+  (cytosol)
   Genes: 1005467.3.4550.peg

18. Dihydroxy-acid dehydratase (2,3-dihydroxy-3-methylpentanoate), EC 4.2.1.9
   (R)-2,3-Dihydroxy-3-methylpentanoate -> 3-methyl-2-oxopentanoate + H2O  (cytosol)
   Genes: 1005467.3.4547.peg

19. pyruvatethiamin diphosphate acetaldehydetransferase, EC 2.2.1.6
   H+ + Pyruvate + Thiamine diphosphate -> CO2 + Hydroxy ethyl Thiamin diphosphate  (cytosol)
   Genes: ((BC20_RS04040 or BC20_RS03625 or BC20_RS24100) and (BC20_RS03620 or WP_001252744.1 or BC20_RS04045 or BC20_RS24095)) or (BC20_RS23935 or WP_000003820.1) or (WP_000168421.1 or WP_000751612.1)

20. 2-Acetolactate pyruvate-lyase (carboxylating), EC 2.2.1.6
   (S)-2-Acetolactate + Thiamine diphosphate <-> Hydroxy ethyl Thiamin diphosphate + Pyruvate  (cytosol)
   Genes: 1005467.3.32_6.peg or 1005467.3.33_7.peg or 1005467.3.4454_7.peg or 1005467.3.4455_6.peg or 1005467.3.4544_6.peg or 1005467.3.4545_7.peg

21. acetolactate synthase, EC 2.2.1.6
   H+ + 2 Pyruvate -> (S)-2-Acetolactate + CO2  (cytosol)
   Genes: WP_000751612.1 or WP_000168421.1

22. (S)-2-Acetolactate isomerase, EC 5.4.99.3, 1.1.1.86
   (S)-2-Acetolactate <-> 2-Oxo-3-hydroxyisovalerate  (cytosol)
   Genes: 1005467.3.4550.peg

23. ketol-acid reductoisomerase (2,3-dihydroxy-3-methylbutanoate), EC 1.1.1.86
   (R)-2,3-Dihydroxy-3-methylbutanoate + NADP+ <-> 2-Oxo-3-hydroxyisovalerate + H+ + NADPH  (cytosol)
   Genes: 1005467.3.4550.peg

24. ketol-acid reductoisomerase (2,3-dihydroxy-3-methylbutanoate), EC 1.1.1.86
   (R)-2,3-Dihydroxy-3-methylbutanoate + NADP+ <-> (S)-2-Acetolactate + H+ + NADPH  (cytosol)
   Genes: 1005467.3.4550.peg

25. Lipoamide synthase, EC 1.2.4.1
   S-Acetyldihydrolipoamide + Thiamine diphosphate -> Hydroxy ethyl Thiamin diphosphate + lipoamide  (cytosol)
   Genes: BC20_RS23935 or WP_000003820.1

26. 3-isopropylmalate dehydrogenase (EC 1.1.1.85)
   3-Carboxy-2-hydroxy-4-methylpentanoate + NAD+ <-> 3-Carboxy-4-methyl-2-oxopentanoate + H+ + NADH  (cytosol)
   Genes: 1005467.3.27.peg

27. 2-Oxo-4-methyl-3-carboxypentanoate decarboxylation, EC 1.1.1.85
   3-Carboxy-4-methyl-2-oxopentanoate + H+ -> 4-methyl-2-oxopentanoate + CO2  (cytosol)

28. 3-isopropylmalate dehydratase, EC 4.2.1.33
   3-Carboxy-2-hydroxy-4-methylpentanoate <-> 2-Isopropylmaleate + H2O  (cytosol)
   Genes: 1005467.3.25_16.peg or 1005467.3.26_15.peg

29. 2-isopropylmalate hydratase, EC 4.2.1.33
   2-Isopropylmaleate + H2O <-> 3-Carboxy-3-hydroxy-4-methylpentanoate  (cytosol)
   Genes: 1005467.3.25_16.peg or 1005467.3.26_15.peg

30. 2-Methylacetyl-CoA thiolase, EC 2.3.1.16
   2-methylacetoacetyl-CoA(4-) + CoA -> Acetyl-CoA + Propanoyl-CoA  (cytosol)
   Genes: BC20_RS03250 or BC20_RS10560

31. Methylmalonyl Coenzyme A Decarboxylase, EC 4.1.1.9
   H+ + (S)-methylmalonyl-CoA(5-) -> CO2 + Propanoyl-CoA  (cytosol)
   Genes: WP_000122080.1 or BC20_RS07855

32. (2R,3S)-2-methylmalyl-CoA hydro-lyase (2-methylfumaryl-CoA-forming)
   L-erythro-3-Methylmalyl-CoA <-> H2O + H+ + Mesaconyl-CoA  (cytosol)
   Genes: BC20_RS10565 or BC20_RS03245

Genes: BC20_RS03595, WP_001301798.1, 1005467.3.28.peg, 1005467.3.32_6.peg, 1005467.3.33_7.peg, 1005467.3.4454_7.peg, 1005467.3.4455_6.peg, 1005467.3.4544_6.peg, 1005467.3.4545_7.peg, WP_000751612.1, WP_000168421.1, BC20_RS04040, BC20_RS03625, BC20_RS24100, BC20_RS03620, WP_001252744.1, BC20_RS04045, BC20_RS24095, BC20_RS23935, WP_000003820.1, BC20_RS23290, 1005467.3.4550.peg, BC20_RS10915, 1005467.3.4547.peg, BC20_RS10565, BC20_RS03245, 1005467.3.4546_18.peg, 1005467.3.27.peg, 1005467.3.25_16.peg, 1005467.3.26_15.peg, BC20_RS03250, BC20_RS10560, WP_000122080.1, BC20_RS07855, 1005467.3.4301.peg

Subsystem: Valine, leucine, and isoleucine metabolism